BU (cumbof/muODE): poly(ribitol phosphate) wall teichoic acid biosynthesis I (B. subtilis)
Organism: an organism or community that the file does not name
4 reactions and 5 genes.

1. ATP phosphohydrolase (protein-secreting), EC 7.1.2.2
   H2O + ATP => H+ + ADP + Phosphate  (cytosol)
   Genes: CP102263_1_2804 or CP102263_1_3194 or CP102263_1_2379
   KEGG R00086; MetaNetX MNXR96131

2. UDP-N-acetyl-D-glucosamine 2-epimerase, EC 5.1.3.14
   H2O + UDP-N-acetylglucosamine => UDP + N-Acetyl-D-mannosamine  (cytosol)
   KEGG R00414; MetaNetX MNXR105025

3. UDP-N-acetyl-D-glucosamine 2-epimerase, EC 5.1.3.14
   UDP-N-acetylglucosamine <=> UDP-N-acetyl-D-mannosamine  (cytosol)
   Genes: CP102263_1_1834 or CP102263_1_2438
   MetaNetX MNXR105024

4. N-acetyl-D-mannosamine N-acetylmannosaminohydrolase, EC 5.1.3.14
   H2O + UDP-N-acetyl-D-mannosamine => UDP + N-Acetyl-D-mannosamine  (cytosol)
   Genes: CP102263_1_1834 or CP102263_1_2438
   MetaNetX MNXR107680

Genes: CP102263_1_2804, CP102263_1_3194, CP102263_1_2379, CP102263_1_1834, CP102263_1_2438